biotin biosynthesis I in Paraprevotella clara
Subsystem of 454154.0 (lanl/friendlyNets), a genome-scale metabolic model of Paraprevotella clara. It holds 9 reactions and 5 genes.
The model file names no subsystems; reactions are grouped by the subsystem or pathway that their identifiers have in BiGG, VMH, KEGG or MetaCyc, so a group may be only a fragment of its pathway.

- Malonyl-acp-methyl-ester + Malonyl-acyl-carrierprotein- <-> CO2 + ACP + 3-Ketoglutaryl-ACP-methyl-ester in the cytosol. 3-oxo-glutaryl-[acp] methyl ester synthase, encoded by WP_008621740.1.
- 3-Ketoglutaryl-ACP-methyl-ester + NADPH + H+ <-> 3-Hydroxyglutaryl-ACP-methyl-ester + NADP in the cytosol. 3-oxo-glutaryl-[acp] methyl ester reductase (EC 1.1.1.100), encoded by WP_008621344.1 or WP_118146051.1.
- 3-Hydroxyglutaryl-ACP-methyl-ester -> H2O + Enoylglutaryl-ACP-methyl-esters in the cytosol. RXN-11477 (EC 4.2.1.59), encoded by WP_008621132.1.
- Enoylglutaryl-ACP-methyl-esters + NADPH + H+ <-> Glutaryl-ACP-methyl-esters + NADP in the cytosol. RXN-11478 (EC 1.3.1.10), encoded by WP_008621774.1.
- Malonyl-acyl-carrierprotein- + Glutaryl-ACP-methyl-esters -> CO2 + ACP + 3-Ketopimeloyl-ACP-methyl-esters in the cytosol. RXN-11479 (EC 2.3.1.41), encoded by WP_008621740.1.
- 3-Ketopimeloyl-ACP-methyl-esters + NADPH + H+ <-> NADP + 3-hydroxypimeloyl-ACP-methyl-esters in the cytosol. 3-oxo-pimeloyl-[acp] methyl ester reductase (EC 1.1.1.100), encoded by WP_008621344.1 or WP_118146051.1.
- 3-hydroxypimeloyl-ACP-methyl-esters -> H2O + Enoylpimeloyl-ACP-methyl-esters in the cytosol. RXN-11481 (EC 4.2.1.59), encoded by WP_008621132.1.
- Enoylpimeloyl-ACP-methyl-esters + NADPH + H+ <-> NADP + O-[S-(6-methoxycarbonylhexanoyl)pantetheine-4'-phosphoryl]-L-serine(1-) residue in the cytosol. RXN-11482 (EC 1.3.1.10), encoded by WP_008621774.1.
- NAD + Glutaryl-ACP-methyl-esters -> NADH + H+ + Enoylglutaryl-ACP-methyl-esters in the cytosol. rxn46124_c0, no gene assigned.

Genes: WP_008621344.1, WP_118146051.1, WP_008621774.1, WP_008621132.1, WP_008621740.1